ecModel_batch (SysBioChalmers/EnzymeConstrained_humanModels): genome-scale metabolic model of Homo sapiens
File ecModel_batch.mat in the GitHub repository SysBioChalmers/EnzymeConstrained_humanModels.
Automatically generated model for OVCA

The model has 36575 reactions, 13184 metabolites and 3030 genes. Metabolites by compartment: cytosol 4382, extracellular 3909, mitochondria 1566, endoplasmic reticulum 1188, peroxisome 794, lysosome 463, Golgi apparatus 429, boundary 293, nucleus 159, inner mitochondria 1.
The model file names no subsystems; reactions are grouped by the subsystem or pathway that their identifiers have in BiGG, VMH, KEGG or MetaCyc, so a group may be only a fragment of its pathway.

Subsystems (reactions, genes):
- Transport: 21240, 2308
- Reactions with no subsystem: 3253, 2690
- Transport, extracellular: 3225, 348
- Fatty acid oxidation: 636, 70
- Exchange reactions: 569, 0
- Transport, mitochondrial: 397, 87
- Drug metabolism: 302, 46
- Exchange/demand reaction: 280, 23
- Carnitine shuttle (endoplasmic reticular): 257, 7
- Leukotriene metabolism: 219, 194
- Carnitine shuttle (mitochondrial): 215, 7
- Glycerophospholipid metabolism: 183, 116
- Nucleotide metabolism: 175, 147
- Bile acid biosynthesis: 157, 85
- Arachidonic acid metabolism: 148, 101
- Transport, lysosomal: 139, 19
- Transport, endoplasmic reticular: 133, 42
- Fatty acid activation (cytosolic): 133, 14
- Sphingolipid metabolism: 130, 129
- Phenylalanine, tyrosine and tryptophan biosynthesis: 128, 112
- Formation and hydrolysis of cholesterol esters: 126, 24
- Transport, peroxisomal: 121, 30
- Purine metabolism: 120, 128
- Cholesterol metabolism: 119, 33
- Carnitine shuttle (cytosolic): 110, 3
- Fatty acid activation (endoplasmic reticular): 109, 10
- Arginine and proline metabolism: 105, 56
- Miscellaneous: 104, 76
- Estrogen metabolism: 97, 65
- Metabolism of xenobiotics by cytochrome P450: 86, 84
- Pyrimidine metabolism: 85, 70
- Bile acid synthesis: 85, 33
- Fatty acid synthesis: 83, 12
- Omega-3 fatty acid metabolism: 82, 49
- Folate metabolism: 81, 22
- Glycerolipid metabolism: 77, 65
- Keratan sulfate degradation: 76, 13
- Steroid metabolism: 74, 76
- Inositol phosphate metabolism: 74, 98
- Glycine, serine and threonine metabolism: 71, 44
- N-glycan metabolism: 70, 68
- Retinol metabolism: 70, 84
- Omega-6 fatty acid metabolism: 62, 39
- Acyl-CoA hydrolysis: 61, 8
- Beta oxidation of even-chain fatty acids (mitochondrial): 59, 12
- Keratan sulfate biosynthesis: 59, 22
- Tricarboxylic acid cycle and glyoxylate/dicarboxylate metabolism: 58, 51
- Transport, nuclear: 57, 77
- Valine, leucine, and isoleucine metabolism: 55, 45
- Bile acid recycling: 53, 14
- Glycolysis / Gluconeogenesis: 52, 73
- prostaglandin biosynthesis: 50, 41
- Eicosanoid metabolism: 48, 35
- Beta oxidation of even-chain fatty acids (peroxisomal): 47, 6
- Alanine, aspartate and glutamate metabolism: 46, 35
- Tyrosine metabolism: 46, 51
- Blood group biosynthesis: 46, 16
- Cysteine and methionine metabolism: 45, 41
- Transport, Golgi apparatus: 45, 20
- Pentose phosphate pathway: 45, 28
- Chondroitin / heparan sulfate biosynthesis: 43, 39
- Glycosphingolipid biosynthesis-lacto and neolacto series: 41, 24
- Chondroitin sulfate degradation: 40, 19
- Starch and sucrose metabolism: 40, 29
- Beta oxidation of unsaturated fatty acids (n-9) (peroxisomal): 40, 8
- Biopterin metabolism: 39, 10
- Vitamin E metabolism: 38, 43
- N-glycan synthesis: 38, 20
- Beta oxidation of odd-chain fatty acids (mitochondrial): 36, 11
- Linoleate metabolism: 35, 55
- Nicotinate and nicotinamide metabolism: 35, 46
- Pyruvate metabolism: 34, 40
- Glycosphingolipid biosynthesis-ganglio series: 34, 23
- Androgen metabolism: 33, 21
- Lysine metabolism: 32, 54
- Fatty acid biosynthesis (unsaturated): 32, 15
- Amino sugar and nucleotide sugar metabolism: 30, 30
- Fatty acid biosynthesis (even-chain): 30, 5
- Cholesterol biosynthesis 1 (Bloch pathway): 30, 20
- Galactose metabolism: 29, 25
- Heparan sulfate degradation: 29, 13
- Fatty acid biosynthesis (odd-chain): 29, 1
- Glycosylphosphatidylinositol (GPI)-anchor biosynthesis: 28, 23
- Beta oxidation of poly-unsaturated fatty acids (mitochondrial): 27, 10
- Beta oxidation of phytanic acid (peroxisomal): 26, 20
- Beta oxidation of unsaturated fatty acids (n-7) (mitochondrial): 26, 19
- Vitamin D metabolism: 26, 10
- Phosphatidylinositol phosphate metabolism: 23, 16
- Propanoate metabolism: 23, 39
- Beta oxidation of unsaturated fatty acids (n-9) (mitochondrial): 22, 13
- Other amino acid: 21, 23
- Acylglycerides metabolism: 21, 35
- Pantothenate and CoA biosynthesis: 21, 15
- Glycosphingolipid metabolism: 20, 72
- Isolated: 20, 457
- Histidine metabolism: 20, 47
- Aminoacyl-tRNA biosynthesis: 20, 38
- Fatty acid elongation (even-chain): 20, 15
- Beta oxidation of di-unsaturated fatty acids (n-6) (peroxisomal): 20, 10
- Beta oxidation of di-unsaturated fatty acids (n-6) (mitochondrial): 20, 15
- Porphyrin metabolism: 19, 21
- Tryptophan metabolism: 18, 20
- Pool reactions: 18, 19
- Fructose and mannose metabolism: 18, 24
- Glutathione metabolism: 18, 31
- Oxidative phosphorylation: 16, 250
- Terpenoid backbone biosynthesis: 16, 13
- Artificial: 16, 0
- Cholesterol biosynthesis 3  (Kandustch-Russell pathway): 16, 9
- Biotin metabolism: 14, 5
- Transport, golgi apparatus: 14, 6
- O-glycan metabolism: 14, 31
- Serotonin and melatonin biosynthesis: 14, 26
- Butanoate metabolism: 13, 18
- Beta oxidation of branched-chain fatty acids (mitochondrial): 13, 9
- Blood group synthesis: 13, 5
- Carnitine shuttle (peroxisomal): 12, 7
- Pentose and glucuronate interconversions: 12, 11
- beta-Alanine metabolism: 12, 15
- Fatty acid elongation (odd-chain): 12, 15
- Fatty acid desaturation (even-chain): 12, 6
- Vitamin B6 metabolism: 12, 7
- Glucocorticoid biosynthesis: 11, 6
- Ether lipid metabolism: 11, 39
- Glycosphingolipid biosynthesis-globo series: 10, 12
- Triacylglycerol synthesis: 10, 23
- Fatty acid transfer reactions: 9, 11
- C5-branched dibasic acid metabolism: 8, 3
- Lipoic acid metabolism: 8, 4
- Protein degradation: 7, 20
- Sulfur metabolism: 7, 19
- Vitamin B12 metabolism: 7, 4
- ROS detoxification: 7, 4
- Protein modification: 6, 196
- Pyrimidine catabolism: 6, 4
- Pyrimidine synthesis: 5, 2
- Riboflavin metabolism: 5, 13
- Urea cycle: 5, 6
- Vitamin A metabolism: 5, 9
- Ascorbate and aldarate metabolism: 4, 9
- Transport, lysosome to ER: 4, 0
- Ubiquinone synthesis: 4, 3
- Cholesterol biosynthesis 2: 4, 3
- Thiamine metabolism: 4, 3
- Methionine and cysteine metabolism: 4, 5
- Tetrahydrobiopterin metabolism: 4, 7
- Androgen and estrogen synthesis and metabolism: 4, 1
- Protein assembly: 3, 3
- Fructose and Mannose metabolism: 3, 10
- Glycolysis/gluconeogenesis: 3, 3
- Transport, Golgi to lysosome: 2, 0
- Artificial reactions: 2, 0
- R group synthesis: 2, 0
- Nitrogen metabolism: 2, 12
- Fatty acid desaturation (odd-chain): 2, 2
- Heme synthesis: 2, 2
- Glyoxylate and dicarboxylate metabolism: 2, 7
- NAD metabolism: 2, 2
- Phenylalanine metabolism: 2, 2
- Purine catabolism: 2, 3
- Citric acid cycle: 2, 5
- Glutamate metabolism: 2, 5
- Vitamin B2 metabolism: 2, 2
- Aminosugar metabolism: 2, 1
- Beta-Alanine metabolism: 1, 3
- Purine synthesis: 1, 1
- Alkaloid synthesis: 1, 1
- Cytochrome metabolism: 1, 1
- Heme degradation: 1, 2
- Squalene and cholesterol synthesis: 1, 1
- CoA synthesis: 1, 1
- Exchange and demand reactions: 1, 0